One subsystem of AGORA 1.03 Cetobacterium somerae ATCC BAA-47401, a genome-scale metabolic model of Cetobacterium somerae ATCC BAA-47401: 7 reactions and 10 genes.

1. 8-amino-7-oxononanoate synthase, EC 2.3.1.47
   L-alanine + proton + Pimeloyl-CoA ⇌ 8-Amino-7-oxononanoate + carbon dioxide + Coenzyme A  (cytosol)
   Genes: g.209858.CDS.1971

2. adenosylmethionine-8-amino-7-oxononanoate transaminase, EC 2.6.1.62
   8-Amino-7-oxononanoate + S-Adenosyl-L-methionine ⇌ S-Adenosyl-4-methylthio-2-oxobutanoate + 7,8-Diaminononanoate  (cytosol)
   Genes: g.209858.CDS.841

3. dethiobiotin synthase, EC 6.3.3.3
   ATP + carbon dioxide + 7,8-Diaminononanoate → ADP + Dethiobiotin + 3 proton + hydrogenphosphate  (cytosol)
   Genes: g.209858.CDS.2122

4. Biotin synthase, EC 2.8.1.6
   S-Adenosyl-L-methionine + Dethiobiotin + Sulfur → Biotin + 5-Deoxyadenosine + proton + L-methionine  (cytosol)
   Genes: g.209858.CDS.2677

5. biotin-[acetyl-CoA-carboxylase] ligase, irreversible
   Biotinyl-5-AMP + Diphosphate → ATP + Biotin + proton  (cytosol)
   Genes: g.209858.CDS.1942 or g.209858.CDS.1052

6. biotin-carboxyl-carrier-protein:carbon-dioxide ligase (ADP-forming)
   Holocarboxylase (biotin covalent bound to Lys residue of apoC) + ATP + Bicarbonate → ADP + Carboxybiotin-carboxyl-carrier protein + proton + hydrogenphosphate  (cytosol)
   Genes: g.209858.CDS.2823 and g.209858.CDS.1052 and g.209858.CDS.1993 and (g.209858.CDS.1052 or g.209858.CDS.1942)

7. Biotinidase (Biotin), EC 3.5.1.12
   Biocytin + Water → Biotin + L-lysinium(1+)  (cytosol)
   Genes: g.209858.CDS.2093 or g.209858.CDS.1381

Subsystem: Biotin metabolism